Carbapenem biosynthesis - Desulfitobacterium hafniense Y51
KEGG pathway dsy00332
Organism: Desulfitobacterium hafniense Y51 (Prokaryotes > Bacteria > Clostridia > Desulfitobacterium)
Derived from the reference map by orthology, which does not show that the pathway is active here.
Class: Metabolism > Biosynthesis of other secondary metabolites

## Reactions
- L-Glutamate => L-Glutamyl 5-phosphate. ATP + L-Glutamate <=> ADP + L-Glutamyl 5-phosphate (R00239, EC 2.7.2.11). Catalysed by glutamate 5-kinase: DSY1386.
- L-Glutamyl 5-phosphate => L-Glutamate 5-semialdehyde. L-Glutamate 5-semialdehyde + Orthophosphate + NADP+ <=> L-Glutamyl 5-phosphate + NADPH + H+ (R03313, EC 1.2.1.41). Catalysed by glutamate-5-semialdehyde dehydrogenase: DSY1387.
